Cysteine and methionine metabolism in Homo sapiens
Subsystem of ecModel_batch (SysBioChalmers/EnzymeConstrained_humanModels), a genome-scale metabolic model of Homo sapiens. It holds 101 reactions and 43 genes.

reaction | equation | compartment | EC | gene rule | PMID
(arm) | H2O + SAH -> pmet_HMR_3877 | cytosol | - | AHCY or AHCYL2 or AHCYL1 | -
(No1) | pmet_HMR_3877 [cytosol] + 4.1671e-08 prot_P23526 [extracellular] -> adenosine [cytosol] + homocysteine [cytosol] | several | - | AHCY | -
(No1) | homocysteine [cytosol] + serine [cytosol] + 8.1699e-06 prot_P35520 [extracellular] -> H2O [cytosol] + L-cystathionine [cytosol] | several | - | CBS | -
(No1) | H2O [cytosol] + L-cystathionine [cytosol] + 3.7037e-05 prot_P32929 [extracellular] -> 2-oxobutyrate [cytosol] + cysteine [cytosol] + H+ [cytosol] + NH3 [cytosol] | several | - | CTH | -
(arm) | AKG + cysteine -> pmet_HMR_3912 | cytosol | - | GOT1 or GOT2 | -
(No1) | 8.6266e-07 prot_P17174 [extracellular] + pmet_HMR_3912 [cytosol] -> glutamate [cytosol] + mercaptopyruvate [cytosol] | several | - | GOT1 | -
(No1) | 4-methylthio-2-oxobutanoic acid [cytosol] + glutamate [cytosol] + 3.3467e-06 prot_P17735 [extracellular] -> AKG [cytosol] + methionine [cytosol] | several | - | TAT | -
(reversible) (arm) | AKG + L-cysteate -> pmet_HMR_8066_REV | cytosol | - | GOT1 or GOT2 | -
(reversible) (No1) | 8.6266e-07 prot_P17174 [extracellular] + pmet_HMR_8066_REV [cytosol] -> 3-sulfopyruvate [cytosol] + glutamate [cytosol] | several | - | GOT1 | -
(arm) | 3-sulfopyruvate + glutamate -> pmet_HMR_8066 | cytosol | - | GOT1 or GOT2 | -
(No1) | 8.6266e-07 prot_P17174 [extracellular] + pmet_HMR_8066 [cytosol] -> AKG [cytosol] + L-cysteate [cytosol] | several | - | GOT1 | -
(No2) | 6.3131e-07 prot_P00505 [extracellular] + pmet_HMR_8066 [cytosol] -> AKG [cytosol] + L-cysteate [cytosol] | several | - | GOT2 | -
(reversible) (arm) | 3-sulfopyruvate + H+ + NADH -> pmet_HMR_8068_REV | cytosol | - | MDH1 or MDH1B | -
(reversible) (No1) | 3.5251e-08 prot_P40925 [extracellular] + pmet_HMR_8068_REV [cytosol] -> (S)-3-sulfolactate [cytosol] + NAD+ [cytosol] | several | - | MDH1 | -
(arm) | (S)-3-sulfolactate + NAD+ -> pmet_HMR_8068 | cytosol | - | MDH1 or MDH1B | -
(No1) | pmet_HMR_8068 [cytosol] + 1.8519e-06 prot_P40925 [extracellular] -> 3-sulfopyruvate [cytosol] + H+ [cytosol] + NADH [cytosol] | several | - | MDH1 | -
(No2) | 1.5288e-07 prot_Q5I0G3 [extracellular] + pmet_HMR_8068 [cytosol] -> 3-sulfopyruvate [cytosol] + H+ [cytosol] + NADH [cytosol] | several | - | MDH1B | -
(reversible) (No2) | 5.4466e-07 prot_Q5I0G3 [extracellular] + pmet_HMR_8068_REV [cytosol] -> (S)-3-sulfolactate [cytosol] + NAD+ [cytosol] | several | - | MDH1B | -
(reversible) (arm) | glutamate + mercaptopyruvate -> pmet_HMR_3912_REV | cytosol | - | GOT1 or GOT2 | -
(reversible) (No1) | 8.6266e-07 prot_P17174 [extracellular] + pmet_HMR_3912_REV [cytosol] -> AKG [cytosol] + cysteine [cytosol] | several | - | GOT1 | -
(No1) | cysteine [cytosol] + H2O [cytosol] + 3.7037e-05 prot_P32929 [extracellular] -> 2 H+ [cytosol] + H2S [cytosol] + NH3 [cytosol] + pyruvate [cytosol] | several | - | CTH | -
(No1) | H+ [cytosol] + H2S [cytosol] + serine [cytosol] + 7.1225e-06 prot_P35520 [extracellular] -> cysteine [cytosol] + H2O [cytosol] | several | - | CBS | -
L-Cysteine L-Homocysteine-Lyase (Deaminating) (No1) | cysteine [cytosol] + H2O [cytosol] + 3.7037e-05 prot_P32929 [extracellular] -> H+ [cytosol] + H2S [cytosol] + NH4+ [cytosol] + pyruvate [cytosol] | several | - | CTH | -
L-Cysteine L-Homocysteine-Lyase (Deaminating) (reversible) (No1) | H+ [cytosol] + H2S [cytosol] + NH4+ [cytosol] + pyruvate [cytosol] + 3.7037e-05 prot_P32929 [extracellular] -> cysteine [cytosol] + H2O [cytosol] | several | - | CTH | -
(reversible) (arm) | 2 cysteine + NADP+ -> pmet_HMR_3995_REV | cytosol | - | ATG9B or TXNRD2 or TXNRD3 or TXNRD1 or ENSG00000283374 | -
(reversible) (No1) | 5.9647e-06 prot_Q674R7 [extracellular] + pmet_HMR_3995_REV [cytosol] -> cystine [cytosol] + H+ [cytosol] + NADPH [cytosol] | several | - | ATG9B | -
(arm) | cystine + H+ + NADPH -> pmet_HMR_3995 | cytosol | - | ATG9B or TXNRD2 or TXNRD3 or TXNRD1 or ENSG00000283374 | -
(No1) | pmet_HMR_3995 [cytosol] + 8.3417e-06 prot_Q674R7 [extracellular] -> 2 cysteine [cytosol] + NADP+ [cytosol] | several | - | ATG9B | -
(No2) | 8.3417e-06 prot_Q9NNW7 [extracellular] + pmet_HMR_3995 [cytosol] -> 2 cysteine [cytosol] + NADP+ [cytosol] | several | - | TXNRD2 | -
(No3) | 8.3417e-06 prot_Q86VQ6 [extracellular] + pmet_HMR_3995 [cytosol] -> 2 cysteine [cytosol] + NADP+ [cytosol] | several | - | TXNRD3 | -
(No4) | 8.3417e-06 prot_Q16881 [extracellular] + pmet_HMR_3995 [cytosol] -> 2 cysteine [cytosol] + NADP+ [cytosol] | several | - | TXNRD1 | -
(reversible) (No2) | 5.9647e-06 prot_Q9NNW7 [extracellular] + pmet_HMR_3995_REV [cytosol] -> cystine [cytosol] + H+ [cytosol] + NADPH [cytosol] | several | - | TXNRD2 | -
(reversible) (No3) | 5.9647e-06 prot_Q86VQ6 [extracellular] + pmet_HMR_3995_REV [cytosol] -> cystine [cytosol] + H+ [cytosol] + NADPH [cytosol] | several | - | TXNRD3 | -
(reversible) (No4) | 5.9647e-06 prot_Q16881 [extracellular] + pmet_HMR_3995_REV [cytosol] -> cystine [cytosol] + H+ [cytosol] + NADPH [cytosol] | several | - | TXNRD1 | -
(reversible) (No2) | 1.1871e-06 prot_P00505 [extracellular] + pmet_HMR_3912_REV [cytosol] -> AKG [cytosol] + cysteine [cytosol] | several | - | GOT2 | -
(reversible) (No2) | 6.3131e-07 prot_P00505 [extracellular] + pmet_HMR_8066_REV [cytosol] -> 3-sulfopyruvate [cytosol] + glutamate [cytosol] | several | - | GOT2 | -
(arm) | ATP + H2O + methionine -> pmet_HMR_3875 | cytosol | - | MAT2B or MAT1A or MAT2A | -
(No1) | pmet_HMR_3875 [cytosol] + 3.1458 prot_Q9NZL9 [extracellular] -> Pi [cytosol] + PPi [cytosol] + SAM [cytosol] | several | - | MAT2B | -
(No2) | pmet_HMR_3875 [cytosol] + 3.1458 prot_Q00266 [extracellular] -> Pi [cytosol] + PPi [cytosol] + SAM [cytosol] | several | - | MAT1A | -
(No3) | pmet_HMR_3875 [cytosol] + 3.1458 prot_P31153 [extracellular] -> Pi [cytosol] + PPi [cytosol] + SAM [cytosol] | several | - | MAT2A | -
(No1) | H2O [cytosol] + methionine [cytosol] + O2 [cytosol] + 1.0684e-05 prot_Q96RQ9 [extracellular] -> 4-methylthio-2-oxobutanoic acid [cytosol] + H+ [cytosol] + H2O2 [cytosol] + NH3 [cytosol] | several | - | IL4I1 | -
(reversible) (No1) | acetate [cytosol] + methionine [cytosol] + 1.5694e-06 prot_Q03154 [extracellular] -> H2O [cytosol] + N-acetylmethionine [cytosol] | several | - | ACY1 | -
(No1) | H2O [cytosol] + N-acetylmethionine [cytosol] + 0.00012077 prot_Q03154 [extracellular] -> acetate [cytosol] + methionine [cytosol] | several | - | ACY1 | -
(arm) | H+ + mercaptopyruvate + sulfite -> pmet_HMR_3928 | cytosol | - | MPST or TST | -
(No1) | pmet_HMR_3928 [cytosol] + 1.213e-06 prot_P25325 [extracellular] -> H2S2O3 [cytosol] + pyruvate [cytosol] | several | - | MPST | -
(No2) | pmet_HMR_3928 [cytosol] + 5.171e-05 prot_Q16762 [extracellular] -> H2S2O3 [cytosol] + pyruvate [cytosol] | several | - | TST | -
(arm) | mercaptopyruvate + sulfite -> pmet_HMR_6515 | cytosol | - | MPST or TST | -
(No1) | 1.213e-06 prot_P25325 [extracellular] + pmet_HMR_6515 [cytosol] -> pyruvate [cytosol] + thiosulfate [cytosol] | several | - | MPST | -
(No2) | 5.171e-05 prot_Q16762 [extracellular] + pmet_HMR_6515 [cytosol] -> pyruvate [cytosol] + thiosulfate [cytosol] | several | - | TST | -
(arm) | hydrogen-cyanide + mercaptopyruvate -> pmet_HMR_6518 | cytosol | - | MPST or TST | -
(No1) | 1.213e-06 prot_P25325 [extracellular] + pmet_HMR_6518 [cytosol] -> H+ [cytosol] + pyruvate [cytosol] + thiocyanate [cytosol] | several | - | MPST | -
(No2) | 5.171e-05 prot_Q16762 [extracellular] + pmet_HMR_6518 [cytosol] -> H+ [cytosol] + pyruvate [cytosol] + thiocyanate [cytosol] | several | - | TST | -
(reversible) (arm) | H+ + mercaptopyruvate + NADH -> pmet_HMR_6519_REV | cytosol | - | LDHB or UEVLD or LDHC or LDHAL6A or LDHAL6B | -
(reversible) (No1) | 1.0415e-06 prot_P07195 [extracellular] + pmet_HMR_6519_REV [cytosol] -> 3-mercaptolactate [cytosol] + NAD+ [cytosol] | several | - | LDHB | -
(arm) | 3-mercaptolactate + NAD+ -> pmet_HMR_6519 | cytosol | - | LDHB or UEVLD or LDHC or LDHAL6A or LDHAL6B | -
(No1) | 4.6296e-06 prot_P07195 [extracellular] + pmet_HMR_6519 [cytosol] -> H+ [cytosol] + mercaptopyruvate [cytosol] + NADH [cytosol] | several | - | LDHB | -
(No2) | 4.6296e-06 prot_Q8IX04 [extracellular] + pmet_HMR_6519 [cytosol] -> H+ [cytosol] + mercaptopyruvate [cytosol] + NADH [cytosol] | several | - | UEVLD | -
(No3) | 4.6296e-06 prot_P07864 [extracellular] + pmet_HMR_6519 [cytosol] -> H+ [cytosol] + mercaptopyruvate [cytosol] + NADH [cytosol] | several | - | LDHC | -
(No4) | 4.6296e-06 prot_Q6ZMR3 [extracellular] + pmet_HMR_6519 [cytosol] -> H+ [cytosol] + mercaptopyruvate [cytosol] + NADH [cytosol] | several | - | LDHAL6A | -
(No5) | 4.6296e-06 prot_Q9BYZ2 [extracellular] + pmet_HMR_6519 [cytosol] -> H+ [cytosol] + mercaptopyruvate [cytosol] + NADH [cytosol] | several | - | LDHAL6B | -
(reversible) (No2) | 1.0415e-06 prot_Q8IX04 [extracellular] + pmet_HMR_6519_REV [cytosol] -> 3-mercaptolactate [cytosol] + NAD+ [cytosol] | several | - | UEVLD | -
(reversible) (No3) | 1.0415e-06 prot_P07864 [extracellular] + pmet_HMR_6519_REV [cytosol] -> 3-mercaptolactate [cytosol] + NAD+ [cytosol] | several | - | LDHC | -
(reversible) (No4) | 1.0415e-06 prot_Q6ZMR3 [extracellular] + pmet_HMR_6519_REV [cytosol] -> 3-mercaptolactate [cytosol] + NAD+ [cytosol] | several | - | LDHAL6A | -
(reversible) (No5) | 1.0415e-06 prot_Q9BYZ2 [extracellular] + pmet_HMR_6519_REV [cytosol] -> 3-mercaptolactate [cytosol] + NAD+ [cytosol] | several | - | LDHAL6B | -
(No2) | 6.3131e-07 prot_P00505 [extracellular] + pmet_HMR_3912 [cytosol] -> glutamate [cytosol] + mercaptopyruvate [cytosol] | several | - | GOT2 | -
(No1) | 5-methyl-THF [cytosol] + homocysteine [cytosol] + 4.1173e-05 prot_Q99707 [extracellular] -> H+ [cytosol] + methionine [cytosol] + THF [cytosol] | several | - | MTR | -
(reversible) (arm) | H+ + homocysteine -> pmet_HMR_3920_REV | cytosol | - | PON1 or PON3 or PON2 | -
(reversible) (No1) | 2.2011e-08 prot_P27169 [extracellular] + pmet_HMR_3920_REV [cytosol] -> H2O [cytosol] + homocysteine-thiolactone [cytosol] | several | - | PON1 | -
(arm) | H2O + homocysteine-thiolactone -> pmet_HMR_3920 | cytosol | - | PON1 or PON3 or PON2 | -
(No1) | pmet_HMR_3920 [cytosol] + 2.2011e-08 prot_P27169 [extracellular] -> H+ [cytosol] + homocysteine [cytosol] | several | - | PON1 | -
(No2) | pmet_HMR_3920 [cytosol] + 2.2011e-08 prot_Q15166 [extracellular] -> H+ [cytosol] + homocysteine [cytosol] | several | - | PON3 | -
(No3) | pmet_HMR_3920 [cytosol] + 5.8137e-08 prot_Q15165 [extracellular] -> H+ [cytosol] + homocysteine [cytosol] | several | - | PON2 | -
(reversible) (No2) | 2.2011e-08 prot_Q15166 [extracellular] + pmet_HMR_3920_REV [cytosol] -> H2O [cytosol] + homocysteine-thiolactone [cytosol] | several | - | PON3 | -
(reversible) (No3) | 5.8137e-08 prot_Q15165 [extracellular] + pmet_HMR_3920_REV [cytosol] -> H2O [cytosol] + homocysteine-thiolactone [cytosol] | several | - | PON2 | -
(No2) | pmet_HMR_3877 [cytosol] + 4.1671e-08 prot_Q96HN2 [extracellular] -> adenosine [cytosol] + homocysteine [cytosol] | several | - | AHCYL2 | -
(No3) | pmet_HMR_3877 [cytosol] + 4.1671e-08 prot_O43865 [extracellular] -> adenosine [cytosol] + homocysteine [cytosol] | several | - | AHCYL1 | -
(No1) | methylthioribose-1p [cytosol] + 8.3417e-08 prot_Q9BV20 [extracellular] -> S-methyl-5-thio-D-ribulose-1-phosphate [cytosol] | several | - | MRI1 | -
(No1) | S-methyl-5-thio-D-ribulose-1-phosphate [cytosol] + 1.6835e-05 prot_Q96GX9 [extracellular] -> 2,3-diketo-5-methylthiopentyl-1-phosphate [cytosol] + H2O [cytosol] | several | - | APIP | -
(No1) | 2,3-diketo-5-methylthiopentyl-1-phosphate [cytosol] + H2O [cytosol] + 2.8044e-05 prot_Q9UHY7 [extracellular] -> 1,2-dihydroxy-5-(methylthio)pent-1-en-3-one [cytosol] + Pi [cytosol] | several | - | ENOPH1 | -
(No1) | 1,2-dihydroxy-5-(methylthio)pent-1-en-3-one [cytosol] + O2 [cytosol] + 2.354e-05 prot_Q9BV57 [extracellular] -> 3-(methylthio)propionic acid [cytosol] + CO [cytosol] + formate [cytosol] + 2 H+ [cytosol] | several | - | ADI1 | -
(No1) | 1,2-dihydroxy-5-(methylthio)pent-1-en-3-one [cytosol] + O2 [cytosol] + 2.354e-05 prot_Q9BV57 [extracellular] -> 4-methylthio-2-oxobutanoic acid [cytosol] + formate [cytosol] + 2 H+ [cytosol] | several | - | ADI1 | -
(arm) | DNA + SAM -> pmet_HMR_8641 | nucleus | - | (DNMT3B and DNMT1) or TRDMT1 or DNMT3A or DNMT3L | -
(No1) | pmet_HMR_8641 [nucleus] + 0.021368 prot_P26358 [extracellular] + 0.021368 prot_Q9UBC3 [extracellular] -> DNA-5-methylcytosine [nucleus] + H+ [nucleus] + SAH [nucleus] | several | - | DNMT3B and DNMT1 | -
(No2) | pmet_HMR_8641 [nucleus] + 0.021368 prot_O14717 [extracellular] -> DNA-5-methylcytosine [nucleus] + H+ [nucleus] + SAH [nucleus] | several | - | TRDMT1 | -
(No3) | pmet_HMR_8641 [nucleus] + 0.021368 prot_Q9Y6K1 [extracellular] -> DNA-5-methylcytosine [nucleus] + H+ [nucleus] + SAH [nucleus] | several | - | DNMT3A | -
(No4) | pmet_HMR_8641 [nucleus] + 0.021368 prot_Q9UJW3 [extracellular] -> DNA-5-methylcytosine [nucleus] + H+ [nucleus] + SAH [nucleus] | several | - | DNMT3L | -
(No1) | H2O [mitochondria] + O2 [mitochondria] + sulfite [mitochondria] + 9.8853e-06 prot_P51687 [extracellular] -> H2O2 [mitochondria] + sulfate [mitochondria] | several | - | SUOX | -
(No1) | CoA [mitochondria] + H+ [mitochondria] + N-acetylmethionine [mitochondria] + 7.2117e-05 prot_Q8N159 [extracellular] -> acetyl-CoA [mitochondria] + methionine [mitochondria] | several | - | NAGS | -
(reversible) (No1) | acetyl-CoA [mitochondria] + methionine [mitochondria] + 7.2117e-05 prot_Q8N159 [extracellular] -> CoA [mitochondria] + H+ [mitochondria] + N-acetylmethionine [mitochondria] | several | - | NAGS | -
(reversible) (No1) | acetyl-CoA [mitochondria] + cysteine [mitochondria] + 7.2117e-05 prot_Q8N159 [extracellular] -> CoA [mitochondria] + H+ [mitochondria] + N-acetyl-L-cysteine [mitochondria] | several | - | NAGS | -
(No1) | CoA [mitochondria] + H+ [mitochondria] + N-acetyl-L-cysteine [mitochondria] + 7.2117e-05 prot_Q8N159 [extracellular] -> acetyl-CoA [mitochondria] + cysteine [mitochondria] | several | - | NAGS | -
(arm) | hydrogen-cyanide + thiosulfate -> pmet_HMR_6520 | mitochondria | - | MPST or TST | -
(No1) | 2.4582e-05 prot_P25325 [extracellular] + pmet_HMR_6520 [mitochondria] -> H+ [mitochondria] + sulfite [mitochondria] + thiocyanate [mitochondria] | several | - | MPST | -
(reversible) (arm) | H+ + sulfite + thiocyanate -> pmet_HMR_6520_REV | mitochondria | - | MPST or TST | -
(reversible) (No1) | 1.213e-06 prot_P25325 [extracellular] + pmet_HMR_6520_REV [mitochondria] -> hydrogen-cyanide [mitochondria] + thiosulfate [mitochondria] | several | - | MPST | -
(reversible) (No2) | 5.171e-05 prot_Q16762 [extracellular] + pmet_HMR_6520_REV [mitochondria] -> hydrogen-cyanide [mitochondria] + thiosulfate [mitochondria] | several | - | TST | -
(No2) | 2.5961e-05 prot_Q16762 [extracellular] + pmet_HMR_6520 [mitochondria] -> H+ [mitochondria] + sulfite [mitochondria] + thiocyanate [mitochondria] | several | - | TST | -
(No1) | 3-sulfopyruvate [mitochondria] + glutamate [mitochondria] + 6.3131e-07 prot_P00505 [extracellular] -> AKG [mitochondria] + L-cysteate [mitochondria] | several | - | GOT2 | -
(reversible) (No1) | AKG [mitochondria] + L-cysteate [mitochondria] + 6.3131e-07 prot_P00505 [extracellular] -> 3-sulfopyruvate [mitochondria] + glutamate [mitochondria] | several | - | GOT2 | -
(reversible) (No1) | 3-sulfopyruvate [mitochondria] + H+ [mitochondria] + NADH [mitochondria] + 3.5251e-08 prot_P40926 [extracellular] -> (S)-3-sulfolactate [mitochondria] + NAD+ [mitochondria] | several | - | MDH2 | -
(No1) | (S)-3-sulfolactate [mitochondria] + NAD+ [mitochondria] + 1.8519e-06 prot_P40926 [extracellular] -> 3-sulfopyruvate [mitochondria] + H+ [mitochondria] + NADH [mitochondria] | several | - | MDH2 | -